D-Glutamine and D-glutamate metabolism in Mycobacterium tuberculosis
Subsystem of Mycobacterium_tuberculosis_SEED_model (slillington/Mtb_inhibition), a genome-scale metabolic model of Mycobacterium tuberculosis. It holds 4 reactions and 8 genes.
The model file names no subsystems; reactions are grouped by the subsystem or pathway that their identifiers have in BiGG, VMH, KEGG or MetaCyc, so a group may be only a fragment of its pathway.

reaction | equation | compartment | EC | gene rule | PMID
glutamate racemase | L-Glutamate <-> D-Glutamate | cytosol_0 | 5.1.1.3 | (WP_003406919.1 or BKU49_RS07065) or (WP_003413987.1 or BKU49_RS14280) | -
D glutamate hydro lyase cyclizing 5 oxo D proline forming | D-Glutamate <-> H2O + 5-Oxo-D-proline | cytosol_0 | 4.2.1.48 | BKU49_RS20130 or WP_003420906.1 | -
UDP-N-acetylmuramoyl-L-alanine:D-glutamate ligase(ADP-forming) | ATP + D-Glutamate + UDP-N-acetylmuramoyl-L-alanine -> ADP + Phosphate + H+ + UDP-N-acetylmuramoyl-L-alanyl-D-glutamate | cytosol_0 | 6.3.2.9 | BKU49_RS11235 or WP_003901342.1 | -
UDP-N-acetylmuramate:L-alanine ligase (ADP-forming) | ATP + UDP-MurNAc + L-Alanine -> UDP-N-acetylmuramoyl-L-alanine + ADP + Phosphate + H+ | cytosol_0 | 6.3.2.8 | unknown gene | -

Genes: BKU49_RS20130, WP_003420906.1, BKU49_RS11235, WP_003901342.1, WP_003406919.1, BKU49_RS07065, WP_003413987.1, BKU49_RS14280